Nicotinate and nicotinamide metabolism - Rickettsia prowazekii GvV257
KEGG pathway rpg00760
Organism: Rickettsia prowazekii GvV257 (Prokaryotes > Bacteria > Alphaproteobacteria > Rickettsia)
Genes are placed on KEGG's reference pathway by orthology. The organism may not use every step.
Class: Metabolism > Metabolism of cofactors and vitamins

Reactions:
  NAD+ => NADP+. ATP + NAD+ <=> ADP + NADP+ (R00104, EC 2.7.1.23). Catalysed by NAD+ kinase: ppnK (MA5_03500).
  NAD+ <=> NADP+. NADPH + NAD+ + H+ <=> NADP+ + NADH + H+ (R13176, EC 7.1.1.1). Catalysed by proton-translocating NAD(P)+ transhydrogenase subunit alpha: MA5_01260, MA5_01265; proton-translocating NAD(P)+ transhydrogenase subunit beta: MA5_01735.
